# Biosynthesis of amino acids - Streptococcus pneumoniae SPN994039 (serotype 3)
KEGG pathway spno01230
Organism: Streptococcus pneumoniae SPN994039 (serotype 3) (Prokaryotes > Bacteria > Bacilli > Streptococcus)
Genes are placed on KEGG's reference pathway by orthology. The organism may not use every step.
Class: Pathway map

This map presents a modular architecture of the biosynthesis pathways of twenty amino acids, which may be viewed as consisting of the core part and its extensions. The core part is the KEGG module for conversion of three-carbon compounds from glyceraldehyde-3P to pyruvate, together with the pathways around serine and glycine. This KEGG module is the most conserved one in the KEGG MODULE database and is found in almost all the completely sequenced genomes. The extensions are the pathways containing the reaction modules RM001, RM033, RM032, and RM002 for biosynthesis of branched-chain amino acids (left) and basic amino acids (bottom), and the pathways for biosynthesis of histidine and aromatic amino acids (top right). It is interesting to note that the so-called essential amino acids that cannot be synthesized in human and other organisms generally appear in these extensions. Furthermore, the bottom extension of basic amino acids appears to be most divergent containing multiple pathways for lysine biosynthesis and multiple gene sets for arginine biosynthesis.

Valine/isoleucine biosynthesis, pyruvate => valine / 2-oxobutanoate => isoleucine (module M00019, complete in this genome):
1. Pyruvate => (S)-2-Acetolactate. (S)-2-Acetolactate + CO2 <=> 2 Pyruvate (R00226, EC 2.2.1.6). Catalysed by acetolactate synthase I/II/III large subunit: alsS (SPN994039_04230); acetolactate synthase I/III small subunit: ilvH (SPN994039_04240).
2. (S)-2-Acetolactate <=> 3-Hydroxy-3-methyl-2-oxobutanoic acid (R05071, EC 1.1.1.86). Catalysed by ketol-acid reductoisomerase: ilvC (SPN994039_04250).
3. 3-Hydroxy-3-methyl-2-oxobutanoic acid => (R)-2,3-Dihydroxy-3-methylbutanoate. (R)-2,3-Dihydroxy-3-methylbutanoate + NADP+ <=> 3-Hydroxy-3-methyl-2-oxobutanoic acid + NADPH + H+ (R04440, EC 1.1.1.86). Catalysed by ketol-acid reductoisomerase: ilvC.
- Alternative to steps 2-3: (S)-2-Acetolactate => (R)-2,3-Dihydroxy-3-methylbutanoate. (R)-2,3-Dihydroxy-3-methylbutanoate + NADP+ <=> (S)-2-Acetolactate + NADPH + H+ (R04439, EC 1.1.1.86). Catalysed by ketol-acid reductoisomerase: ilvC.
4. (R)-2,3-Dihydroxy-3-methylbutanoate => 3-Methyl-2-oxobutanoic acid. (R)-2,3-Dihydroxy-3-methylbutanoate <=> 3-Methyl-2-oxobutanoic acid + H2O (R04441, EC 4.2.1.9). Catalysed by dihydroxy-acid dehydratase: ilvD (SPN994039_18720).
5. 3-Methyl-2-oxobutanoic acid <=> L-Valine. L-Valine + 2-Oxoglutarate <=> 3-Methyl-2-oxobutanoic acid + L-Glutamate (R01214, EC 2.6.1.42). Catalysed by branched-chain amino acid aminotransferase: SPN994039_07570, SPN994039_09460.
6. New starting compound: 2-Oxobutanoate => (S)-2-Aceto-2-hydroxybutanoate. Pyruvate + 2-Oxobutanoate <=> (S)-2-Aceto-2-hydroxybutanoate + CO2 (R08648, EC 2.2.1.6). Catalysed by acetolactate synthase I/II/III large subunit: alsS; acetolactate synthase I/III small subunit: ilvH.
7. (S)-2-Aceto-2-hydroxybutanoate <=> (R)-3-Hydroxy-3-methyl-2-oxopentanoate (R05069, EC 1.1.1.86). Catalysed by ketol-acid reductoisomerase: ilvC.
8. (R)-3-Hydroxy-3-methyl-2-oxopentanoate => (R)-2,3-Dihydroxy-3-methylpentanoate. (R)-2,3-Dihydroxy-3-methylpentanoate + NADP+ <=> (R)-3-Hydroxy-3-methyl-2-oxopentanoate + NADPH + H+ (R05068, EC 1.1.1.86). Catalysed by ketol-acid reductoisomerase: ilvC.
9. (R)-2,3-Dihydroxy-3-methylpentanoate => (S)-3-Methyl-2-oxopentanoic acid. (R)-2,3-Dihydroxy-3-methylpentanoate <=> (S)-3-Methyl-2-oxopentanoic acid + H2O (R05070, EC 4.2.1.9). Catalysed by dihydroxy-acid dehydratase: ilvD.
10. (S)-3-Methyl-2-oxopentanoic acid <=> L-Isoleucine. L-Isoleucine + 2-Oxoglutarate <=> (S)-3-Methyl-2-oxopentanoic acid + L-Glutamate (R02199, EC 2.6.1.42). Catalysed by branched-chain amino acid aminotransferase: SPN994039_07570, SPN994039_09460.

Methionine biosynthesis, aspartate => homoserine => methionine (module M00017, complete in this genome):
1. L-Aspartate => 4-Phospho-L-aspartate. ATP + L-Aspartate <=> ADP + 4-Phospho-L-aspartate (R00480, EC 2.7.2.4). Catalysed by aspartate kinase: SPN994039_03950.
2. 4-Phospho-L-aspartate => L-Aspartate 4-semialdehyde. L-Aspartate 4-semialdehyde + Orthophosphate + NADP+ <=> 4-Phospho-L-aspartate + NADPH + H+ (R02291, EC 1.2.1.11). Catalysed by aspartate-semialdehyde dehydrogenase: asd (SPN994039_09030).
3. L-Aspartate 4-semialdehyde => L-Homoserine. L-Homoserine + NAD+ <=> L-Aspartate 4-semialdehyde + NADH + H+ (R01773, EC 1.1.1.3). Catalysed by homoserine dehydrogenase: hom (SPN994039_11820). Alternatively: L-Homoserine + NADP+ <=> L-Aspartate 4-semialdehyde + NADPH + H+ (R01775, EC 1.1.1.3). Catalysed by homoserine dehydrogenase: hom.
4. L-Homoserine => O-Succinyl-L-homoserine. Succinyl-CoA + L-Homoserine <=> CoA + O-Succinyl-L-homoserine (R01777, EC 2.3.1.46). Catalysed by homoserine O-succinyltransferase/O-acetyltransferase: metA (SPN994039_13740).
5. O-Succinyl-L-homoserine => L-Cystathionine. O-Succinyl-L-homoserine + L-Cysteine <=> L-Cystathionine + Succinate (R03260, EC 2.5.1.48). Catalysed by cystathionine gamma-synthase: SPN994039_13260.
6. From the product of step 3: L-Homoserine => O-Phospho-L-homoserine. ATP + L-Homoserine <=> ADP + O-Phospho-L-homoserine (R01771, EC 2.7.1.39). Catalysed by homoserine kinase: thrB (SPN994039_11810).
7. O-Phospho-L-homoserine => L-Cystathionine. Reaction R13363. No gene is listed for this step.
8. L-Cystathionine => L-Homocysteine. L-Cystathionine + H2O <=> L-Homocysteine + Ammonia + Pyruvate (R01286, EC 4.4.1.13). Catalysed by cysteine-S-conjugate beta-lyase: SPN994039_13250.
9. L-Homocysteine => L-Methionine. 5-Methyltetrahydropteroyltri-L-glutamate + L-Homocysteine <=> Tetrahydropteroyltri-L-glutamate + L-Methionine (R04405, EC 2.1.1.14). Catalysed by 5-methyltetrahydropteroyltriglutamate--homocysteine methyltransferase: metE (SPN994039_05290).

Tryptophan biosynthesis, chorismate => tryptophan (module M00023, complete in this genome):
1. Chorismate => Anthranilate. Chorismate + Ammonia <=> Anthranilate + Pyruvate + H2O (R00985, EC 4.1.3.27). Catalysed by anthranilate synthase component I: trpE (SPN994039_15920); anthranilate synthase component II: trpG (SPN994039_15910). Alternatively: Chorismate + L-Glutamine <=> Anthranilate + Pyruvate + L-Glutamate (R00986, EC 4.1.3.27). Catalysed by anthranilate synthase component I: trpE; anthranilate synthase component II: trpG.
2. Anthranilate => N-(5-Phospho-D-ribosyl)anthranilate. N-(5-Phospho-D-ribosyl)anthranilate + Diphosphate <=> Anthranilate + 5-Phospho-alpha-D-ribose 1-diphosphate (R01073, EC 2.4.2.18). Catalysed by anthranilate phosphoribosyltransferase: trpD (SPN994039_15900).
3. N-(5-Phospho-D-ribosyl)anthranilate <=> 1-(2-Carboxyphenylamino)-1-deoxy-D-ribulose 5-phosphate (R03509, EC 5.3.1.24). Catalysed by phosphoribosylanthranilate isomerase: trpF (SPN994039_15880).
4. 1-(2-Carboxyphenylamino)-1-deoxy-D-ribulose 5-phosphate => Indoleglycerol phosphate. 1-(2-Carboxyphenylamino)-1-deoxy-D-ribulose 5-phosphate <=> Indoleglycerol phosphate + CO2 + H2O (R03508, EC 4.1.1.48). Catalysed by indole-3-glycerol phosphate synthase: trpC (SPN994039_15890).
5. Indoleglycerol phosphate => L-Tryptophan. L-Serine + Indoleglycerol phosphate <=> L-Tryptophan + D-Glyceraldehyde 3-phosphate + H2O (R02722, EC 4.2.1.20). Catalysed by tryptophan synthase alpha chain: trpA (SPN994039_15860); tryptophan synthase beta chain: trpB (SPN994039_15870).

Glycolysis, core module involving three-carbon compounds (module M00002, complete in this genome):
1. Glycerone phosphate <=> D-Glyceraldehyde 3-phosphate. D-Glyceraldehyde 3-phosphate <=> Glycerone phosphate (R01015, EC 5.3.1.1). Catalysed by triosephosphate isomerase (TIM): tpi (SPN994039_13720).
2. D-Glyceraldehyde 3-phosphate <=> 3-Phospho-D-glyceroyl phosphate. D-Glyceraldehyde 3-phosphate + Orthophosphate + NAD+ <=> 3-Phospho-D-glyceroyl phosphate + NADH + H+ (R01061, EC 1.2.1.12). Catalysed by glyceraldehyde 3-phosphate dehydrogenase (phosphorylating): plr (SPN994039_17650).
3. 3-Phospho-D-glyceroyl phosphate <=> 3-Phospho-D-glycerate. ATP + 3-Phospho-D-glycerate <=> ADP + 3-Phospho-D-glyceroyl phosphate (R01512, EC 2.7.2.3). Catalysed by phosphoglycerate kinase: pgk (SPN994039_04550).
4. 3-Phospho-D-glycerate <=> 2-Phospho-D-glycerate. 2-Phospho-D-glycerate <=> 3-Phospho-D-glycerate (R01518, EC 5.4.2.11). Catalysed by 2,3-bisphosphoglycerate-dependent phosphoglycerate mutase: gpmA (SPN994039_14410).
5. 2-Phospho-D-glycerate <=> Phosphoenolpyruvate. 2-Phospho-D-glycerate <=> Phosphoenolpyruvate + H2O (R00658, EC 4.2.1.11). Catalysed by enolase 1/2/3: SPN994039_09450, eno (SPN994039_10230).
6. Phosphoenolpyruvate => Pyruvate. ATP + Pyruvate <=> ADP + Phosphoenolpyruvate (R00200, EC 2.7.1.40). Catalysed by pyruvate kinase: pyk (SPN994039_07950).

Proline biosynthesis, glutamate => proline (module M00015, complete in this genome):
1. L-Glutamate => L-Glutamyl 5-phosphate. ATP + L-Glutamate <=> ADP + L-Glutamyl 5-phosphate (R00239, EC 2.7.2.11). Catalysed by glutamate 5-kinase: proB (SPN994039_08240).
2. L-Glutamyl 5-phosphate => L-Glutamate 5-semialdehyde. L-Glutamate 5-semialdehyde + Orthophosphate + NADP+ <=> L-Glutamyl 5-phosphate + NADPH + H+ (R03313, EC 1.2.1.41). Catalysed by glutamate-5-semialdehyde dehydrogenase: proA (SPN994039_08250).
3. L-Glutamate 5-semialdehyde => (S)-1-Pyrroline-5-carboxylate. L-Glutamate 5-semialdehyde <=> (S)-1-Pyrroline-5-carboxylate + H2O (R03314). Non-enzymatic.
4. (S)-1-Pyrroline-5-carboxylate => L-Proline. L-Proline + NADP+ <=> (S)-1-Pyrroline-5-carboxylate + NADPH + H+ (R01251, EC 1.5.1.2). Catalysed by pyrroline-5-carboxylate reductase: proC (SPN994039_08260).

Cysteine biosynthesis, serine => cysteine (module M00021, complete in this genome):
1. L-Serine => O-Acetyl-L-serine. L-Serine + Acetyl-CoA <=> O-Acetyl-L-serine + CoA (R00586, EC 2.3.1.30). Catalysed by serine O-acetyltransferase: cysE (SPN994039_05320).
2. O-Acetyl-L-serine + Hydrogen sulfide => L-Cysteine. O-Acetyl-L-serine + Hydrogen sulfide <=> L-Cysteine + Acetate (R00897, EC 2.5.1.47). Catalysed by cysteine synthase: cysM (SPN994039_19450).

Lysine biosynthesis, succinyl-DAP pathway, aspartate => lysine (module M00016, partly present):
1. L-Aspartate => 4-Phospho-L-aspartate. Reaction R00480 (SPN994039_03950), as in step 1 of module M00017.
2. 4-Phospho-L-aspartate => L-Aspartate 4-semialdehyde. Reaction R02291 (asd), as in step 2 of module M00017.
3. L-Aspartate 4-semialdehyde => (2S,4S)-4-Hydroxy-2,3,4,5-tetrahydrodipicolinate. L-Aspartate 4-semialdehyde + Pyruvate <=> (2S,4S)-4-Hydroxy-2,3,4,5-tetrahydrodipicolinate + H2O (R10147, EC 4.3.3.7). Catalysed by 4-hydroxy-tetrahydrodipicolinate synthase: dapA (SPN994039_09040).
4. (2S,4S)-4-Hydroxy-2,3,4,5-tetrahydrodipicolinate => 2,3,4,5-Tetrahydrodipicolinate. 2,3,4,5-Tetrahydrodipicolinate + NAD+ + H2O <=> (2S,4S)-4-Hydroxy-2,3,4,5-tetrahydrodipicolinate + NADH + H+ (R04198, EC 1.17.1.8). Catalysed by 4-hydroxy-tetrahydrodipicolinate reductase: dapB (SPN994039_13550). Alternatively: 2,3,4,5-Tetrahydrodipicolinate + NADP+ + H2O <=> (2S,4S)-4-Hydroxy-2,3,4,5-tetrahydrodipicolinate + NADPH + H+ (R04199, EC 1.17.1.8). Catalysed by 4-hydroxy-tetrahydrodipicolinate reductase: dapB.
5. 2,3,4,5-Tetrahydrodipicolinate => N-Succinyl-2-L-amino-6-oxoheptanedioate. Succinyl-CoA + 2,3,4,5-Tetrahydrodipicolinate + H2O <=> CoA + N-Succinyl-2-L-amino-6-oxoheptanedioate (R04365, EC 2.3.1.117). Catalysed by 2,3,4,5-tetrahydropyridine-2,6-dicarboxylate N-succinyltransferase: SPN994039_18440.
6. N-Succinyl-2-L-amino-6-oxoheptanedioate => N-Succinyl-LL-2,6-diaminoheptanedioate. N-Succinyl-LL-2,6-diaminoheptanedioate + 2-Oxoglutarate <=> N-Succinyl-2-L-amino-6-oxoheptanedioate + L-Glutamate (R04475, EC 2.6.1.17). Catalysed by acetylornithine/N-succinyldiaminopimelate aminotransferase: SPN994039_09490.
7. N-Succinyl-LL-2,6-diaminoheptanedioate => LL-2,6-Diaminoheptanedioate. N-Succinyl-LL-2,6-diaminoheptanedioate + H2O <=> Succinate + LL-2,6-Diaminoheptanedioate (R02734, EC 3.5.1.18). Catalysed by succinyl-diaminopimelate desuccinylase: SPN994039_01870.
8. LL-2,6-Diaminoheptanedioate => meso-2,6-Diaminoheptanedioate. Reaction R02735. No gene is listed for this step.
9. meso-2,6-Diaminoheptanedioate => L-Lysine. meso-2,6-Diaminoheptanedioate <=> L-Lysine + CO2 (R00451, EC 4.1.1.20). Catalysed by diaminopimelate decarboxylase: SPN994039_17300.

Lysine biosynthesis, acetyl-DAP pathway, aspartate => lysine (module M00525, partly present):
1. L-Aspartate => 4-Phospho-L-aspartate. Reaction R00480 (SPN994039_03950), as in step 1 of module M00017.
2. 4-Phospho-L-aspartate => L-Aspartate 4-semialdehyde. Reaction R02291 (asd), as in step 2 of module M00017.
3. L-Aspartate 4-semialdehyde => (2S,4S)-4-Hydroxy-2,3,4,5-tetrahydrodipicolinate. Reaction R10147 (dapA), as in step 3 of module M00016.
4. (2S,4S)-4-Hydroxy-2,3,4,5-tetrahydrodipicolinate => 2,3,4,5-Tetrahydrodipicolinate. Reaction R04198 (dapB), as in step 4 of module M00016. Alternatively: Reaction R04199 (dapB), as in step 4 of module M00016.
5. 2,3,4,5-Tetrahydrodipicolinate => N-Acetyl-L-2-amino-6-oxopimelate. Reaction R04364. No gene is listed for this step.
6. N-Acetyl-L-2-amino-6-oxopimelate => N6-Acetyl-LL-2,6-diaminoheptanedioate. N6-Acetyl-LL-2,6-diaminoheptanedioate + 2-Oxoglutarate <=> N-Acetyl-L-2-amino-6-oxopimelate + L-Glutamate (R04467, EC 2.6.1.-). Catalysed by aminotransferase: SPN994039_00800.
7. N6-Acetyl-LL-2,6-diaminoheptanedioate => LL-2,6-Diaminoheptanedioate. N6-Acetyl-LL-2,6-diaminoheptanedioate + H2O <=> Acetate + LL-2,6-Diaminoheptanedioate (R02733, EC 3.5.1.47). Catalysed by N-acetyldiaminopimelate deacetylase: SPN994039_18430.
8. LL-2,6-Diaminoheptanedioate => meso-2,6-Diaminoheptanedioate. Reaction R02735. No gene is listed for this step.
9. meso-2,6-Diaminoheptanedioate => L-Lysine. Reaction R00451 (SPN994039_17300), as in step 9 of module M00016.

Shikimate pathway, phosphoenolpyruvate + erythrose-4P => chorismate (module M00022, partly present):
1. Phosphoenolpyruvate + D-Erythrose 4-phosphate => 2-Dehydro-3-deoxy-D-arabino-heptonate 7-phosphate. Phosphoenolpyruvate + D-Erythrose 4-phosphate + H2O <=> 2-Dehydro-3-deoxy-D-arabino-heptonate 7-phosphate + Orthophosphate (R01826, EC 2.5.1.54). Catalysed by 3-deoxy-7-phosphoheptulonate synthase: aroF (SPN994039_14810), aroF1 (SPN994039_14820).
2. 2-Dehydro-3-deoxy-D-arabino-heptonate 7-phosphate => 3-Dehydroquinate. 2-Dehydro-3-deoxy-D-arabino-heptonate 7-phosphate <=> 3-Dehydroquinate + Orthophosphate (R03083, EC 4.2.3.4). Catalysed by 3-dehydroquinate synthase: aroB (SPN994039_11960).
3. 3-Dehydroquinate => 3-Dehydroshikimate. 3-Dehydroquinate <=> 3-Dehydroshikimate + H2O (R03084, EC 4.2.1.10). Catalysed by 3-dehydroquinate dehydratase I: aroD (SPN994039_11980).
4. 3-Dehydroshikimate => Shikimate. Reaction R02413. No gene is listed for this step.
5. Shikimate => Shikimate 3-phosphate. ATP + Shikimate <=> ADP + Shikimate 3-phosphate (R02412, EC 2.7.1.71). Catalysed by shikimate kinase: aroK (SPN994039_11910).
6. Shikimate 3-phosphate => 5-O-(1-Carboxyvinyl)-3-phosphoshikimate. Phosphoenolpyruvate + Shikimate 3-phosphate <=> Orthophosphate + 5-O-(1-Carboxyvinyl)-3-phosphoshikimate (R03460, EC 2.5.1.19). Catalysed by 3-phosphoshikimate 1-carboxyvinyltransferase: aroA (SPN994039_11920).
7. 5-O-(1-Carboxyvinyl)-3-phosphoshikimate => Chorismate. 5-O-(1-Carboxyvinyl)-3-phosphoshikimate <=> Chorismate + Orthophosphate (R01714, EC 4.2.3.5). Catalysed by chorismate synthase: aroF (SPN994039_11950).

Pentose phosphate pathway, non-oxidative phase, fructose-6P => ribose-5P (module M00007, partly present):
1. D-Fructose 6-phosphate + D-Glyceraldehyde 3-phosphate <=> D-Erythrose 4-phosphate + D-Xylulose 5-phosphate (R01067, EC 2.2.1.1). Catalysed by transketolase: SPN994039_09470, SPN994039_09480, SPN994039_14060, tkt (SPN994039_17810), SPN994039_18730, SPN994039_18740.
2. D-Erythrose 4-phosphate + D-Fructose 6-phosphate <=> Sedoheptulose 7-phosphate + D-Glyceraldehyde 3-phosphate. Reaction R08575. No gene is listed for this step.
3. Sedoheptulose 7-phosphate + D-Glyceraldehyde 3-phosphate <=> D-Ribose 5-phosphate + D-Xylulose 5-phosphate (R01641, EC 2.2.1.1). Catalysed by transketolase: SPN994039_09470, SPN994039_09480, SPN994039_14060, tkt, SPN994039_18730, SPN994039_18740.
4. D-Xylulose 5-phosphate <=> D-Ribulose 5-phosphate. D-Ribulose 5-phosphate <=> D-Xylulose 5-phosphate (R01529, EC 5.1.3.1). Catalysed by ribulose-phosphate 3-epimerase: rpe (SPN994039_17350).
5. D-Ribulose 5-phosphate <=> D-Ribose 5-phosphate. D-Ribose 5-phosphate <=> D-Ribulose 5-phosphate (R01056, EC 5.3.1.6). Catalysed by ribose 5-phosphate isomerase A: rpiA (SPN994039_07330).

Cysteine biosynthesis, methionine => cysteine (module M00609, partly present):
1. L-Methionine => S-Adenosyl-L-methionine. Orthophosphate + Diphosphate + S-Adenosyl-L-methionine <=> ATP + L-Methionine + H2O (R00177, EC 2.5.1.6). Catalysed by S-adenosylmethionine synthetase: metK (SPN994039_06810).
2. S-Adenosyl-L-methionine => S-Adenosyl-L-homocysteine. Reaction R10404. No gene is listed for this step.
3. S-Adenosyl-L-homocysteine => S-Ribosyl-L-homocysteine. S-Adenosyl-L-homocysteine + H2O <=> S-Ribosyl-L-homocysteine + Adenine (R00194, EC 3.2.2.9). Catalysed by adenosylhomocysteine nucleosidase: mtnN (SPN994039_08820).
4. S-Ribosyl-L-homocysteine => L-Homocysteine. S-Ribosyl-L-homocysteine <=> (S)-4,5-Dihydroxypentane-2,3-dione + L-Homocysteine (R01291, EC 4.4.1.21). Catalysed by S-ribosylhomocysteine lyase: luxS (SPN994039_03440).
5. L-Homocysteine => L-Cystathionine. Reaction R10305. No gene is listed for this step.
6. L-Cystathionine => L-Cysteine. Reaction R01001. No gene is listed for this step.

Phenylalanine biosynthesis, chorismate => phenylpyruvate => phenylalanine (module M00024, partly present):
1. Chorismate <=> Prephenate (R01715, EC 5.4.99.5). Catalysed by chorismate mutase: SPN994039_11500.
2. Prephenate => Phenylpyruvate. Prephenate <=> Phenylpyruvate + H2O + CO2 (R01373, EC 4.2.1.51). Catalysed by prephenate dehydratase: pheA (SPN994039_11900).
3. Phenylpyruvate => L-Phenylalanine. Reaction R00694. No gene is listed for this step.

Formaldehyde assimilation, ribulose monophosphate pathway (module M00345, partly present):
1. D-Ribulose 5-phosphate + Formaldehyde <=> D-arabino-Hex-3-ulose 6-phosphate. Reaction R05338. No gene is listed for this step.
2. D-arabino-Hex-3-ulose 6-phosphate <=> D-Fructose 6-phosphate. Reaction R05339. No gene is listed for this step.
3. D-Fructose 6-phosphate <=> D-Fructose 1,6-bisphosphate. ATP + D-Fructose 6-phosphate <=> ADP + D-Fructose 1,6-bisphosphate (R00756, EC 2.7.1.11). Catalysed by 6-phosphofructokinase 1: pfk (SPN994039_07940).
4. D-Fructose 1,6-bisphosphate <=> D-Glyceraldehyde 3-phosphate. D-Fructose 1,6-bisphosphate <=> Glycerone phosphate + D-Glyceraldehyde 3-phosphate (R01068, EC 4.1.2.13). Catalysed by fructose-bisphosphate aldolase, class II: fba (SPN994039_05440).

Further reactions:
- N-Acetyl-L-glutamate 5-semialdehyde => N-Acetylornithine. N-Acetylornithine + 2-Oxoglutarate <=> N-Acetyl-L-glutamate 5-semialdehyde + L-Glutamate (R02283, EC 2.6.1.11). Catalysed by acetylornithine/N-succinyldiaminopimelate aminotransferase: SPN994039_09490.
- L-Threonine => 2-Oxobutanoate. L-Threonine <=> 2-Oxobutanoate + Ammonia (R00996, EC 4.3.1.19). Catalysed by threonine dehydratase: ilvA (SPN994039_04280).
- Carbamoyl phosphate + L-Ornithine => L-Citrulline. Carbamoyl phosphate + L-Ornithine <=> Orthophosphate + L-Citrulline (R01398, EC 2.1.3.3). Catalysed by ornithine carbamoyltransferase: arcB (SPN994039_18890).
- O-Phospho-L-homoserine => L-Threonine. O-Phospho-L-homoserine + H2O <=> L-Threonine + Orthophosphate (R01466, EC 4.2.3.1). Catalysed by threonine synthase: SPN994039_18160.
- (R)-2-Methylmalate => 2-Methylmaleate. (R)-2-Methylmalate <=> 2-Methylmaleate + H2O (R03896, EC 4.2.1.35). Catalysed by 3-isopropylmalate/(R)-2-methylmalate dehydratase small subunit: SPN994039_11120.
- 2-Methylmaleate => D-erythro-3-Methylmalate. 2-Methylmaleate + H2O <=> D-erythro-3-Methylmalate (R03898, EC 4.2.1.35). Catalysed by 3-isopropylmalate/(R)-2-methylmalate dehydratase small subunit: SPN994039_11120.
- Prephenate => 3-(4-Hydroxyphenyl)pyruvate. Prephenate + NAD+ <=> 3-(4-Hydroxyphenyl)pyruvate + CO2 + NADH + H+ (R01728, EC 1.3.1.12). Catalysed by prephenate dehydrogenase: tyrA (SPN994039_11940).
- L-Arogenate => L-Phenylalanine. L-Arogenate <=> L-Phenylalanine + H2O + CO2 (R00691, EC 4.2.1.51). Catalysed by prephenate dehydratase: pheA.
- D-Ribose 5-phosphate => 5-Phospho-alpha-D-ribose 1-diphosphate. ATP + D-Ribose 5-phosphate <=> AMP + 5-Phospho-alpha-D-ribose 1-diphosphate (R01049, EC 2.7.6.1). Catalysed by ribose-phosphate pyrophosphokinase: prsA1 (SPN994039_00730), prsA2 (SPN994039_09940).
- alpha-Isopropylmalate => (2R,3S)-3-Isopropylmalate. (2R,3S)-3-Isopropylmalate <=> alpha-Isopropylmalate (R10170, EC 4.2.1.33). Catalysed by 3-isopropylmalate/(R)-2-methylmalate dehydratase small subunit: SPN994039_11120.
- L-Aspartate => L-Asparagine. ATP + L-Aspartate + Ammonia <=> AMP + Diphosphate + L-Asparagine (R00483, EC 6.3.1.1). Catalysed by aspartate--ammonia ligase: asnA (SPN994039_17240).
- L-Glutamate => L-Glutamine. ATP + L-Glutamate + Ammonia <=> ADP + Orthophosphate + L-Glutamine (R00253, EC 6.3.1.2). Catalysed by glutamine synthetase: glnA (SPN994039_04580).
- Glycine <=> L-Serine. 5,10-Methylenetetrahydrofolate + Glycine + H2O <=> Tetrahydrofolate + L-Serine (R00945, EC 2.1.2.1). Catalysed by glycine hydroxymethyltransferase: glyA (SPN994039_09120).
- L-Serine => Pyruvate. L-Serine <=> Pyruvate + Ammonia (R00220, EC 4.3.1.17, 4.3.1.19). Catalysed by L-serine dehydratase: sdhA (SPN994039_01370), sdhB (SPN994039_01380); threonine dehydratase: ilvA.
- 2-Oxoglutarate <=> L-Glutamate. L-Alanine + 2-Oxoglutarate <=> Pyruvate + L-Glutamate (R00258, EC 2.6.1.2). Catalysed by alanine-synthesizing transaminase: SPN994039_17470.
- (S)-1-Pyrroline-5-carboxylate => L-Proline. L-Proline + NAD+ <=> (S)-1-Pyrroline-5-carboxylate + NADH + H+ (R01248, EC 1.5.1.2). Catalysed by pyrroline-5-carboxylate reductase: proC.
- O-Phospho-L-serine => L-Cysteine. O-Phospho-L-serine + Hydrogen sulfide <=> L-Cysteine + Orthophosphate (R07274, EC 2.5.1.47). Catalysed by cysteine synthase: cysM.
- L-Leucine <=> 4-Methyl-2-oxopentanoate. L-Leucine + 2-Oxoglutarate <=> 4-Methyl-2-oxopentanoate + L-Glutamate (R01090, EC 2.6.1.42). Catalysed by branched-chain amino acid aminotransferase: SPN994039_07570, SPN994039_09460.

Modules complete in this genome:
- Valine/isoleucine biosynthesis, pyruvate => valine / 2-oxobutanoate => isoleucine (M00019)
- Cysteine biosynthesis, serine => cysteine (M00021)
- Tryptophan biosynthesis, chorismate => tryptophan (M00023)
- Glycolysis, core module involving three-carbon compounds (M00002)
- PRPP biosynthesis, ribose-5P => PRPP (M00005)
- Proline biosynthesis, glutamate => proline (M00015)
- Methionine biosynthesis, aspartate => homoserine => methionine (M00017)
- Threonine biosynthesis, aspartate => homoserine => threonine (M00018)
- Isoleucine biosynthesis, threonine => 2-oxobutanoate => isoleucine (M00570)
